A KEGG organism pathway
Organism: Corynebacterium pseudodiphtheriticum (Prokaryotes > Bacteria > Actinomycetota > Corynebacterium)
Genes are placed on KEGG's reference pathway by orthology. The organism may not use every step.
Only part of this genome's gene assignments is listed here. (part 4 of 5)

Further reactions:
* OPC6-CoA <=> trans-2-Enoyl-OPC6-CoA. OPC6-CoA + FAD <=> trans-2-Enoyl-OPC6-CoA + FADH2 (R07892, EC 1.3.3.6). Catalysed by acyl-CoA oxidase: L9H27_01135.
* OPC4-CoA <=> trans-2-Enoyl-OPC4-CoA. OPC4-CoA + FAD <=> trans-2-Enoyl-OPC4-CoA + FADH2 (R07896, EC 1.3.3.6). Catalysed by acyl-CoA oxidase: L9H27_01135.
* Pyruvate <=> Oxaloacetate. ATP + Pyruvate + HCO3- <=> ADP + Orthophosphate + Oxaloacetate (R00344, EC 6.4.1.1). Catalysed by pyruvate carboxylase: L9H27_08060.
* 2-Oxoglutarate <=> L-Glutamate. L-Glutamate + NADP+ + H2O <=> 2-Oxoglutarate + Ammonia + NADPH + H+ (R00248, EC 1.4.1.4). Catalysed by glutamate dehydrogenase (NADP+): gdhA (L9H27_06640).
* D-Erythrose 4-phosphate + Glycerone phosphate <=> Sedoheptulose 1,7-bisphosphate. Sedoheptulose 1,7-bisphosphate <=> Glycerone phosphate + D-Erythrose 4-phosphate (R01829, EC 4.1.2.13). Catalysed by fructose-bisphosphate aldolase, class II: fbaA.
* 5'-Methylthioadenosine <=> S-Methyl-5-thio-D-ribose 1-phosphate. 5'-Methylthioadenosine + Orthophosphate <=> Adenine + S-Methyl-5-thio-D-ribose 1-phosphate (R01402, EC 2.4.2.28). Catalysed by purine-nucleoside/S-methyl-5'-thioadenosine phosphorylase / adenosine deaminase: pgeF (L9H27_07085).
* Uroporphyrinogen III <=> Precorrin 2. 2 S-Adenosyl-L-methionine + Uroporphyrinogen III <=> 2 S-Adenosyl-L-homocysteine + Precorrin 2 (R03194, EC 2.1.1.107). Catalysed by uroporphyrin-III C-methyltransferase: cobA (L9H27_10255); uroporphyrinogen III methyltransferase / synthase: L9H27_09080.
* Sirohydrochlorin <=> Cobalt-sirohydrochlorin. Sirohydrochlorin + Cobalt ion <=> Cobalt-sirohydrochlorin + 2 H+ (R05807, EC 4.99.1.3). Catalysed by sirohydrochlorin cobaltochelatase: L9H27_10265.
* Dolichyl phosphate D-mannose + [Protein]-L-serine <=> (Man)1 (Ser/Thr)1. Dolichyl phosphate D-mannose + [Protein]-L-serine <=> Dolichyl phosphate + G13027 (R07620, EC 2.4.1.109). Catalysed by dolichyl-phosphate-mannose-protein mannosyltransferase: L9H27_03570.
* 5-Oxopentanoate <=> Glutarate. 5-Oxopentanoate + NAD+ + H2O <=> Glutarate + NADH + H+ (R02401, EC 1.2.1.20). Catalysed by succinate-semialdehyde dehydrogenase / glutarate-semialdehyde dehydrogenase: L9H27_01770, L9H27_04680, L9H27_07945.
* Glutaryl-CoA <=> Crotonoyl-CoA. Glutaryl-CoA + Electron-transferring flavoprotein <=> Crotonoyl-CoA + Reduced electron-transferring flavoprotein + CO2 (R02488, EC 1.3.8.6). Catalysed by glutaryl-CoA dehydrogenase: L9H27_02815.
* D-Glycerate <=> 2-Phospho-D-glycerate. D-Glycerate + ATP <=> 2-Phospho-D-glycerate + ADP (R08572, EC 2.7.1.165). Catalysed by glycerate 2-kinase: L9H27_06645.
* Glycine <=> Ammonia. Glycine + Tetrahydrofolate + NAD+ <=> 5,10-Methylenetetrahydrofolate + Ammonia + CO2 + NADH + H+ (R01221, EC 1.4.1.27). Catalysed by dihydrolipoyl dehydrogenase: lpdA.
* Malonyl-[acp] methyl ester <=> 3-Ketoglutaryl-[acp] methyl ester. Malonyl-[acp] methyl ester + Malonyl-[acyl-carrier protein] <=> 3-Ketoglutaryl-[acp] methyl ester + CO2 + Acyl-carrier protein (R10115, EC 2.3.1.179). Catalysed by 3-oxoacyl-[acyl-carrier-protein] synthase II: L9H27_10495.
* 3-Ketoglutaryl-[acp] methyl ester <=> 3-Hydroxyglutaryl-[acp] methyl ester. 3-Ketoglutaryl-[acp] methyl ester + NADPH + H+ <=> 3-Hydroxyglutaryl-[acp] methyl ester + NADP+ (R10116, EC 1.1.1.100). Catalysed by 3-oxoacyl-[acyl-carrier protein] reductase: L9H27_01125.
* Glutaryl-[acp] methyl ester <=> 3-Ketopimeloyl-[acp] methyl ester. Glutaryl-[acp] methyl ester + Malonyl-[acyl-carrier protein] <=> 3-Ketopimeloyl-[acp] methyl ester + CO2 + Acyl-carrier protein (R10119, EC 2.3.1.179). Catalysed by 3-oxoacyl-[acyl-carrier-protein] synthase II: L9H27_10495.
* 3-Ketopimeloyl-[acp] methyl ester <=> 3-Hydroxypimeloyl-[acp] methyl ester. 3-Ketopimeloyl-[acp] methyl ester + NADPH + H+ <=> 3-Hydroxypimeloyl-[acp] methyl ester + NADP+ (R10120, EC 1.1.1.100). Catalysed by 3-oxoacyl-[acyl-carrier protein] reductase: L9H27_01125.
* Guanosine <=> alpha-D-Ribose 1-phosphate. Guanosine + Orthophosphate <=> Guanine + alpha-D-Ribose 1-phosphate (R02147, EC 2.4.2.1). Catalysed by purine-nucleoside/S-methyl-5'-thioadenosine phosphorylase / adenosine deaminase: pgeF.
* 1-Deoxy-D-xylulose 5-phosphate + Iminoglycine + Thiocarboxy-[sulfur-carrier protein] <=> 2-[(2R,5Z)-2-Carboxy-4-methylthiazol-5(2H)-ylidene]ethyl phosphate. 1-Deoxy-D-xylulose 5-phosphate + Iminoglycine + Thiocarboxy-[sulfur-carrier protein] <=> 2-[(2R,5Z)-2-Carboxy-4-methylthiazol-5(2H)-ylidene]ethyl phosphate + Sulfur-carrier protein + 2 H2O (R10247, EC 2.8.1.10). Catalysed by thiazole synthase: L9H27_06525.
* Aminoimidazole ribotide <=> 4-Amino-2-methyl-5-(phosphooxymethyl)pyrimidine. Aminoimidazole ribotide + S-Adenosyl-L-methionine <=> 4-Amino-2-methyl-5-(phosphooxymethyl)pyrimidine + 5'-Deoxyadenosine + L-Methionine + Formate + CO (R03472, EC 4.1.99.17). Catalysed by phosphomethylpyrimidine synthase: thiC (L9H27_02530).
* Thiamin monophosphate <=> Thiamin diphosphate. ATP + Thiamin monophosphate <=> ADP + Thiamin diphosphate (R00617, EC 2.7.4.16). Catalysed by thiamine-monophosphate kinase: L9H27_04725.
* 2-Methoxy-6-all-trans-polyprenyl-1,4-benzoquinol <=> 5-Methoxy-2-methyl-3-(all-trans-polyprenyl)benzene-1,4-diol. S-Adenosyl-L-methionine + 2-Methoxy-6-all-trans-polyprenyl-1,4-benzoquinol <=> S-Adenosyl-L-homocysteine + 5-Methoxy-2-methyl-3-(all-trans-polyprenyl)benzene-1,4-diol (R09737, EC 2.1.1.201). Catalysed by demethylmenaquinone methyltransferase / 2-methoxy-6-polyprenyl-1,4-benzoquinol methylase: L9H27_08960.
* UDP-glucose <=> UDP-glucuronate. UDP-glucose + H2O + 2 NAD+ <=> UDP-glucuronate + 2 NADH + 2 H+ (R00286, EC 1.1.1.22). Catalysed by UDPglucose 6-dehydrogenase: L9H27_01305.
* Dimethylbenzimidazole <=> N1-(5-Phospho-alpha-D-ribosyl)-5,6-dimethylbenzimidazole. Nicotinate D-ribonucleotide + Dimethylbenzimidazole <=> Nicotinate + N1-(5-Phospho-alpha-D-ribosyl)-5,6-dimethylbenzimidazole + H+ (R04148, EC 2.4.2.21). Catalysed by nicotinate-nucleotide--dimethylbenzimidazole phosphoribosyltransferase: L9H27_07275.
* N1-(5-Phospho-alpha-D-ribosyl)-5,6-dimethylbenzimidazole <=> alpha-Ribazole. N1-(5-Phospho-alpha-D-ribosyl)-5,6-dimethylbenzimidazole + H2O <=> alpha-Ribazole + Orthophosphate (R04594, EC 3.1.3.73). Catalysed by ribonuclease H / adenosylcobalamin/alpha-ribazole phosphatase: L9H27_07380.
* 5-Carboxy-2-pentenoyl-CoA <=> (3S)-3-Hydroxyadipyl-CoA. 5-Carboxy-2-pentenoyl-CoA + H2O <=> (3S)-3-Hydroxyadipyl-CoA (R06942, EC 4.2.1.17). Catalysed by enoyl-CoA hydratase: L9H27_07615.
* Glycine <=> Iminoglycine. Glycine + Oxygen <=> Iminoglycine + Hydrogen peroxide (R07463, EC 1.4.3.19). Catalysed by glycine oxidase: thiO (L9H27_06515).
* L-Leucine <=> 4-Methyl-2-oxopentanoate. L-Leucine + 2-Oxoglutarate <=> 4-Methyl-2-oxopentanoate + L-Glutamate (R01090, EC 2.6.1.42). Catalysed by branched-chain amino acid aminotransferase: L9H27_07280.
* Pyruvate <=> L-Alanine. L-Alanine + 2-Oxoglutarate <=> Pyruvate + L-Glutamate (R00258, EC 2.6.1.2). Catalysed by alanine-synthesizing transaminase: L9H27_01415.
* (6Z,9Z,12Z,15Z,18Z,21Z)-Tetracosahexaenoyl-CoA => (2E,6Z,9Z,12Z,15Z,18Z,21Z)-Tetracosaheptaenoyl-CoA. (6Z,9Z,12Z,15Z,18Z,21Z)-Tetracosahexaenoyl-CoA + Oxygen <=> (2E,6Z,9Z,12Z,15Z,18Z,21Z)-Tetracosaheptaenoyl-CoA + Hydrogen peroxide (R07934, EC 1.3.3.6). Catalysed by acyl-CoA oxidase: L9H27_01135.
* (6Z,9Z,12Z,15Z,18Z)-Tetracosapentaenoyl-CoA => (2E,6Z,9Z,12Z,15Z,18Z)-Tetracosahexaenoyl-CoA. (6Z,9Z,12Z,15Z,18Z)-Tetracosapentaenoyl-CoA + Oxygen <=> (2E,6Z,9Z,12Z,15Z,18Z)-Tetracosahexaenoyl-CoA + Hydrogen peroxide (R07950, EC 1.3.3.6). Catalysed by acyl-CoA oxidase: L9H27_01135.
* Indoleglycerol phosphate <=> Indole. Indoleglycerol phosphate <=> Indole + D-Glyceraldehyde 3-phosphate (R02340, EC 4.2.1.20). Catalysed by tryptophan synthase alpha chain: trpA; tryptophan synthase beta chain: trpB.
* Nitric oxide <=> Nitrous oxide. 2 Nitric oxide + 2 Ferrocytochrome c + 2 H+ <=> Nitrous oxide + 2 Ferricytochrome c + H2O (R00294, EC 1.7.2.5). Catalysed by nitric oxide reductase subunit B: L9H27_08225.
* D-Glucose 1-phosphate <=> UDP-glucose. UTP + D-Glucose 1-phosphate <=> Diphosphate + UDP-glucose (R00289, EC 2.7.7.9). Catalysed by UTP--glucose-1-phosphate uridylyltransferase: L9H27_03535.
* 5,10-Methylenetetrahydrofolate <=> 5-Methyltetrahydrofolate. 5-Methyltetrahydrofolate + NAD+ <=> 5,10-Methylenetetrahydrofolate + NADH + H+ (R07168, EC 1.5.1.54). Catalysed by methylenetetrahydrofolate reductase (NADH): L9H27_00095.
* 2-Oxo-3-hydroxy-4-phosphobutanoate <=> O-Phospho-4-hydroxy-L-threonine. O-Phospho-4-hydroxy-L-threonine + 2-Oxoglutarate <=> 2-Oxo-3-hydroxy-4-phosphobutanoate + L-Glutamate (R05085, EC 2.6.1.52). Catalysed by phosphoserine aminotransferase: serC.
* Adenosine <=> Inosine. Adenosine + H2O <=> Inosine + Ammonia (R01560, EC 3.5.4.4). Catalysed by adenosine deaminase: L9H27_08100; purine-nucleoside/S-methyl-5'-thioadenosine phosphorylase / adenosine deaminase: pgeF.
* Inosine <=> Hypoxanthine. Inosine + Orthophosphate <=> Hypoxanthine + alpha-D-Ribose 1-phosphate (R01863, EC 2.4.2.1). Catalysed by purine-nucleoside/S-methyl-5'-thioadenosine phosphorylase / adenosine deaminase: pgeF.
* Thiamin monophosphate <=> Thiamine. Thiamin monophosphate + H2O <=> Thiamine + Orthophosphate (R02135, EC 3.1.3.100). Catalysed by ribosome biogenesis GTPase / thiamine phosphate phosphatase: rsgA (L9H27_02935).
* L-Threonine <=> 2-Oxobutanoate. L-Threonine <=> 2-Oxobutanoate + Ammonia (R00996, EC 4.3.1.19). Catalysed by threonine dehydratase: ilvA (L9H27_06845).
* Pimelate <=> Pimeloyl-CoA. ATP + Pimelate + CoA <=> AMP + Diphosphate + Pimeloyl-CoA (R03209, EC 6.2.1.14). Catalysed by 6-carboxyhexanoate--CoA ligase: L9H27_04605.
* Ammonia <=> L-Glutamine. ATP + L-Glutamate + Ammonia <=> ADP + Orthophosphate + L-Glutamine (R00253, EC 6.3.1.2). Catalysed by glutamine synthetase: glnA (L9H27_03740), glnA (L9H27_03990), L9H27_07360.
* Propanoyl-CoA <=> Propenoyl-CoA. Propanoyl-CoA + Oxygen <=> Propenoyl-CoA + Hydrogen peroxide (R12356, EC 1.3.3.6). Catalysed by acyl-CoA oxidase: L9H27_01135.
* O-Phospho-L-homoserine <=> L-Threonine. O-Phospho-L-homoserine + H2O <=> L-Threonine + Orthophosphate (R01466, EC 4.2.3.1). Catalysed by threonine synthase: thrC (L9H27_07340).
* L-Serine <=> Pyruvate. L-Serine <=> Pyruvate + Ammonia (R00220, EC 4.3.1.17, 4.3.1.19). Catalysed by L-serine dehydratase: L9H27_05820; threonine dehydratase: ilvA.
* 8-Amino-7-(carboxyamino)nonanoate <=> Dethiobiotin. 8-Amino-7-(carboxyamino)nonanoate + ATP <=> Dethiobiotin + ADP + Orthophosphate (R12934, EC 6.3.3.3). Catalysed by dethiobiotin synthetase: L9H27_02365.
* L-Glutamate + L-Cysteine <=> gamma-L-Glutamyl-L-cysteine. ATP + L-Glutamate + L-Cysteine <=> ADP + Orthophosphate + gamma-L-Glutamyl-L-cysteine (R00894, EC 6.3.2.2). Catalysed by glutamate---cysteine ligase / carboxylate-amine ligase: L9H27_01615.
* 1D-myo-Inositol 3-phosphate <=> myo-Inositol. 1D-myo-Inositol 3-phosphate + H2O <=> myo-Inositol + Orthophosphate (R01187, EC 3.1.3.25). Catalysed by myo-inositol-1(or 4)-monophosphatase: L9H27_06040, L9H27_06700.
* Dihydrolipoylprotein <=> Lipoylprotein. Dihydrolipoylprotein + NAD+ <=> Lipoylprotein + NADH + H+ (R03815, EC 1.8.1.4). Catalysed by dihydrolipoyl dehydrogenase: lpdA.
* 1-Acyl-sn-glycerol 3-phosphate <=> Phosphatidate. Phosphatidate + CoA <=> 1-Acyl-sn-glycerol 3-phosphate + Acyl-CoA (R02241, EC 2.3.1.51). Catalysed by 1-acyl-sn-glycerol-3-phosphate acyltransferase: L9H27_07210.
* 1,2-Diacyl-sn-glycerol <=> Triacylglycerol. Triacylglycerol + CoA <=> 1,2-Diacyl-sn-glycerol + Acyl-CoA (R02251, EC 2.3.1.20). Catalysed by diacylglycerol O-acyltransferase / trehalose O-mycolyltransferase / mycolyltransferase Ag85: L9H27_09720.
* (S)-1-Pyrroline-5-carboxylate <=> L-Proline. L-Proline + NAD+ <=> (S)-1-Pyrroline-5-carboxylate + NADH + H+ (R01248, EC 1.5.1.2). Catalysed by pyrroline-5-carboxylate reductase: proC.
* Succinate semialdehyde <=> Succinate. Succinate semialdehyde + NAD+ + H2O <=> Succinate + NADH + H+ (R00713, EC 1.2.1.16). Catalysed by succinate-semialdehyde dehydrogenase / glutarate-semialdehyde dehydrogenase: L9H27_01770, L9H27_04680, L9H27_07945.
* Succinate semialdehyde <=> Succinate. Succinate semialdehyde + NADP+ + H2O <=> Succinate + NADPH + H+ (R00714, EC 1.2.1.16, 1.2.1.79). Catalysed by succinate-semialdehyde dehydrogenase / glutarate-semialdehyde dehydrogenase: L9H27_01770, L9H27_04680, L9H27_07945.
* Phosphatidate <=> CDP-diacylglycerol. CTP + Phosphatidate <=> Diphosphate + CDP-diacylglycerol (R01799, EC 2.7.7.41). Catalysed by phosphatidate cytidylyltransferase: L9H27_06435.
* L-Arogenate <=> L-Phenylalanine. L-Arogenate <=> L-Phenylalanine + H2O + CO2 (R00691, EC 4.2.1.51). Catalysed by prephenate dehydratase: pheA.
* UDP-alpha-D-galactose <=> UDP-alpha-D-galactofuranose (R00505, EC 5.4.99.9). Catalysed by UDP-galactopyranose mutase: glf (L9H27_09740).
* Hexadecanoic acid <=> Palmitoyl-CoA. ATP + Hexadecanoic acid + CoA <=> AMP + Palmitoyl-CoA + Diphosphate (R01280, EC 6.2.1.3). Catalysed by long-chain-fatty-acid---CoA ligase: L9H27_07875, L9H27_09160, L9H27_09165.
* D-Ribose 5-phosphate <=> 5-Phospho-alpha-D-ribose 1-diphosphate. ATP + D-Ribose 5-phosphate <=> AMP + 5-Phospho-alpha-D-ribose 1-diphosphate (R01049, EC 2.7.6.1). Catalysed by ribose-phosphate pyrophosphokinase: L9H27_03760.
* D-Ribose 5-phosphate + D-Glyceraldehyde 3-phosphate + L-Glutamine <=> Pyridoxal phosphate. D-Ribose 5-phosphate + D-Glyceraldehyde 3-phosphate + L-Glutamine <=> Pyridoxal phosphate + L-Glutamate + 3 H2O + Orthophosphate (R10089, EC 4.3.3.6). Catalysed by pyridoxal 5'-phosphate synthase pdxS subunit: pdxS (L9H27_00030).
* 2-Oxoadipate <=> Glutaryl-CoA. 2-Oxoadipate + CoA + NAD+ <=> Glutaryl-CoA + CO2 + NADH + H+ (R01933, EC 1.2.1.-). Catalysed by dihydrolipoyl dehydrogenase: lpdA.
* Malonyl-[acyl-carrier protein] + Hexadecanoyl-[acp] <=> 3-Oxostearoyl-[acp]. Hexadecanoyl-[acp] + Malonyl-[acyl-carrier protein] <=> 3-Oxostearoyl-[acp] + Acyl-carrier protein + CO2 (R07762, EC 2.3.1.179). Catalysed by 3-oxoacyl-[acyl-carrier-protein] synthase II: L9H27_10495.
* 3-Oxostearoyl-[acp] <=> (3R)-3-Hydroxyoctadecanoyl-[acyl-carrier protein]. 3-Oxostearoyl-[acp] + NADPH + H+ <=> (3R)-3-Hydroxyoctadecanoyl-[acyl-carrier protein] + NADP+ (R07763, EC 1.1.1.100). Catalysed by 3-oxoacyl-[acyl-carrier protein] reductase: L9H27_01125.
* CoA <=> Acyl-carrier protein. CoA + Apo-[acyl-carrier protein] <=> Adenosine 3',5'-bisphosphate + Acyl-carrier protein (R01625, EC 2.7.8.7). Catalysed by holo-[acyl-carrier protein] synthase: L9H27_02370; enterobactin synthetase component D / holo-[acyl-carrier protein] synthase: L9H27_06310.
* Fumarate <=> L-Aspartate. L-Aspartate <=> Fumarate + Ammonia (R00490, EC 4.3.1.1). Catalysed by aspartate ammonia-lyase: aspA (L9H27_05315).
* L-Glutamate <=> L-Glutamine. L-Glutamine + H2O <=> L-Glutamate + Ammonia (R00256, EC 3.5.1.2, 6.3.5.5). Catalysed by glutaminase: L9H27_02395; carbamoyl-phosphate synthase large subunit: carB; carbamoyl-phosphate synthase small subunit: carA; phosphoribosylformylglycinamidine synthase subunit PurQ / glutaminase: purQ.
* L-Glutamate <=> D-Glutamate (R00260, EC 5.1.1.3). Catalysed by glutamate racemase: murI (L9H27_02310).
* L-Glutamate <=> (S)-1-Pyrroline-5-carboxylate. (S)-1-Pyrroline-5-carboxylate + NAD+ + 2 H2O <=> L-Glutamate + NADH + H+ (R00707, EC 1.2.1.88). Catalysed by RHH-type transcriptional regulator, proline utilization regulon repressor / proline dehydrogenase / delta 1-pyrroline-5-carboxylate dehydrogenase: L9H27_01455.
* L-erythro-4-Hydroxyglutamate <=> L-1-Pyrroline-3-hydroxy-5-carboxylate. L-1-Pyrroline-3-hydroxy-5-carboxylate + NAD+ + 2 H2O <=> L-erythro-4-Hydroxyglutamate + NADH + H+ (R04444, EC 1.2.1.88). Catalysed by RHH-type transcriptional regulator, proline utilization regulon repressor / proline dehydrogenase / delta 1-pyrroline-5-carboxylate dehydrogenase: L9H27_01455.
* L-erythro-4-Hydroxyglutamate <=> L-1-Pyrroline-3-hydroxy-5-carboxylate. L-1-Pyrroline-3-hydroxy-5-carboxylate + NADP+ + 2 H2O <=> L-erythro-4-Hydroxyglutamate + NADPH + H+ (R04445, EC 1.2.1.88). Catalysed by RHH-type transcriptional regulator, proline utilization regulon repressor / proline dehydrogenase / delta 1-pyrroline-5-carboxylate dehydrogenase: L9H27_01455.
* L-erythro-4-Hydroxyglutamate <=> L-4-Hydroxyglutamate semialdehyde. L-erythro-4-Hydroxyglutamate + NADH + H+ <=> L-4-Hydroxyglutamate semialdehyde + NAD+ + H2O (R05051, EC 1.2.1.88). Catalysed by RHH-type transcriptional regulator, proline utilization regulon repressor / proline dehydrogenase / delta 1-pyrroline-5-carboxylate dehydrogenase: L9H27_01455.
* Glycolaldehyde <=> Glycolate. Glycolaldehyde + NAD+ + H2O <=> Glycolate + NADH + H+ (R01333, EC 1.2.1.21). Catalysed by lactaldehyde dehydrogenase / glycolaldehyde dehydrogenase: aldA (L9H27_08360).
* Pyridoxine <=> Pyridoxine phosphate. ATP + Pyridoxine <=> ADP + Pyridoxine phosphate (R01909, EC 2.7.1.35). Catalysed by pyridoxine kinase: pdxY (L9H27_07805).
* Acetaldehyde <=> Acetate. Acetaldehyde + NADP+ + H2O <=> Acetate + NADPH + H+ (R00711, EC 1.2.1.-). Catalysed by aldehyde dehydrogenase: L9H27_01480.
* Methylglyoxal <=> Pyruvate. Methylglyoxal + NAD+ + H2O <=> Pyruvate + NADH + H+ (R00203, EC 1.2.1.22). Catalysed by lactaldehyde dehydrogenase / glycolaldehyde dehydrogenase: aldA.
* Pyruvate <=> Acetyl-CoA. Pyruvate + CoA + NAD+ <=> Acetyl-CoA + CO2 + NADH + H+ (R00209, EC 1.2.1.104). Catalysed by pyruvate dehydrogenase E1 component: aceE (L9H27_07585); dihydrolipoyl dehydrogenase: lpdA; pyruvate dehydrogenase E2 component (dihydrolipoyllysine-residue acetyltransferase): sucB (L9H27_07295).
* Pyruvate <=> (R)-Lactate. (R)-Lactate + Acceptor <=> Pyruvate + Reduced acceptor (R00297, EC 1.1.99.6). Catalysed by D-lactate dehydrogenase: L9H27_06820.
* Pyruvate <=> L-Cysteine. L-Cysteine + H2O <=> Hydrogen sulfide + Pyruvate + Ammonia (R00782, EC 4.4.1.13). Catalysed by cysteine-S-conjugate beta-lyase: L9H27_07905.
* L-Cystine <=> Thiocysteine. L-Cystine + H2O <=> Pyruvate + Ammonia + Thiocysteine (R02408, EC 4.4.1.13). Catalysed by cysteine-S-conjugate beta-lyase: L9H27_07905.
* D-Alanine <=> D-Alanyl-D-alanine. ATP + 2 D-Alanine <=> ADP + Orthophosphate + D-Alanyl-D-alanine (R01150, EC 6.3.2.4). Catalysed by D-alanine-D-alanine ligase: L9H27_04715.
* Pyruvate <=> Mercaptopyruvate. Mercaptopyruvate + Thioredoxin <=> Hydrogen sulfide + Pyruvate + Thioredoxin disulfide (R03105, EC 2.8.1.2). Catalysed by thiosulfate/3-mercaptopyruvate sulfurtransferase: L9H27_01515, L9H27_08035.
* Pyruvate <=> Acetate. Pyruvate + Ubiquinone + H2O <=> Acetate + Ubiquinol + CO2 (R03145, EC 1.2.5.1). Catalysed by pyruvate dehydrogenase (quinone): L9H27_02605.
* L-Cysteine + [Enzyme]-cysteine <=> [Enzyme]-S-sulfanylcysteine. [Enzyme]-cysteine + L-Cysteine <=> [Enzyme]-S-sulfanylcysteine + L-Alanine (R07460, EC 2.8.1.7). Catalysed by cysteine desulfurase: L9H27_04460.
* Phosphoenolpyruvate <=> Pyruvate. Nucleoside triphosphate + Pyruvate <=> NDP + Phosphoenolpyruvate (R02320, EC 2.7.1.40). Catalysed by pyruvate kinase: pyk.
* 2-Oxoglutarate <=> Succinyl-CoA. 2-Oxoglutarate + CoA + NAD+ <=> Succinyl-CoA + CO2 + NADH + H+ (R08549, EC 1.2.1.105). Catalysed by dihydrolipoyl dehydrogenase: lpdA; multifunctional 2-oxoglutarate metabolism enzyme: L9H27_04165.
* D-Glutamate <=> D-Glutamine. D-Glutamine + H2O <=> D-Glutamate + Ammonia (R01579, EC 3.5.1.2). Catalysed by glutaminase: L9H27_02395; phosphoribosylformylglycinamidine synthase subunit PurQ / glutaminase: purQ.
* 2-Methylprop-2-enoyl-CoA <=> (S)-3-Hydroxyisobutyryl-CoA. 2-Methylprop-2-enoyl-CoA + H2O <=> (S)-3-Hydroxyisobutyryl-CoA (R04224, EC 4.2.1.17). Catalysed by enoyl-CoA hydratase: L9H27_07615.
* D-Phenylalanine <=> Phenylpyruvate. D-Phenylalanine + H2O + Quinone <=> Phenylpyruvate + Ammonia + Hydroquinone (R01374, EC 1.4.5.1). Catalysed by D-amino-acid dehydrogenase: L9H27_02440.
* Itaconate <=> Itaconyl-CoA. ATP + Itaconate + CoA <=> ADP + Orthophosphate + Itaconyl-CoA (R02404, EC 6.2.1.5). Catalysed by succinyl-CoA synthetase alpha subunit: sucD; succinyl-CoA synthetase beta subunit: sucC.
* D-Fructose 6-phosphate <=> D-Fructose 1,6-bisphosphate. Diphosphate + D-Fructose 6-phosphate <=> Orthophosphate + D-Fructose 1,6-bisphosphate (R00764, EC 2.7.1.90). Catalysed by ATP-dependent phosphofructokinase / diphosphate-dependent phosphofructokinase: L9H27_04525.
* GTP <=> Guanosine 3'-diphosphate 5'-triphosphate. ATP + GTP <=> AMP + Guanosine 3'-diphosphate 5'-triphosphate (R00429, EC 2.7.6.5). Catalysed by GTP diphosphokinase / guanosine-3',5'-bis(diphosphate) 3'-diphosphatase: L9H27_05850.
* Guanosine 3'-diphosphate 5'-triphosphate <=> Guanosine 3',5'-bis(diphosphate). Guanosine 3'-diphosphate 5'-triphosphate + H2O <=> Guanosine 3',5'-bis(diphosphate) + Orthophosphate (R03409, EC 3.6.1.11, 3.6.1.40). Catalysed by exopolyphosphatase / guanosine-5'-triphosphate,3'-diphosphate pyrophosphatase: L9H27_03835, L9H27_09130.
* Guanosine 3',5'-bis(diphosphate) <=> GDP. Guanosine 3',5'-bis(diphosphate) + H2O <=> GDP + Diphosphate (R00336, EC 3.1.7.2). Catalysed by GTP diphosphokinase / guanosine-3',5'-bis(diphosphate) 3'-diphosphatase: L9H27_05850.
* GDP <=> GTP. GTP + Pyruvate <=> GDP + Phosphoenolpyruvate (R00430, EC 2.7.1.40). Catalysed by pyruvate kinase: pyk.
* GTP <=> 3',5'-Cyclic GMP. GTP <=> 3',5'-Cyclic GMP + Diphosphate (R00434, EC 4.6.1.1). Catalysed by adenylate cyclase: L9H27_09325.
* Guanosine <=> Guanine. Guanosine + H2O <=> Guanine + D-Ribose (R01677, EC 3.2.2.1). Catalysed by purine nucleosidase: L9H27_01445.
* Guanine <=> GMP. GMP + Diphosphate <=> Guanine + 5-Phospho-alpha-D-ribose 1-diphosphate (R01229, EC 2.4.2.8). Catalysed by hypoxanthine phosphoribosyltransferase: hpt (L9H27_01700).
* Xanthosine <=> Xanthine. Xanthosine + H2O <=> Xanthine + D-Ribose (R02143, EC 3.2.2.1). Catalysed by purine nucleosidase: L9H27_01445.
* Xanthine <=> Xanthosine 5'-phosphate. Xanthosine 5'-phosphate + Diphosphate <=> Xanthine + 5-Phospho-alpha-D-ribose 1-diphosphate (R02142, EC 2.4.2.8). Catalysed by hypoxanthine phosphoribosyltransferase: hpt.
* dGTP <=> dGMP. dGTP + H2O <=> dGMP + Diphosphate (R01855, EC 3.6.1.-). Catalysed by XTP/dITP diphosphohydrolase: L9H27_02325.
* dGTP <=> Deoxyguanosine. dGTP + H2O <=> Deoxyguanosine + Triphosphate (R01856, EC 3.1.5.1). Catalysed by dGTPase: L9H27_07750.
* Dihydrofolate <=> Folate. Dihydrofolate + NAD+ <=> Folate + NADH + H+ (R02235, EC 1.5.1.3). Catalysed by dihydrofolate reductase: L9H27_03365.
* Folate <=> Tetrahydrofolate. Tetrahydrofolate + 2 NAD+ <=> Folate + 2 NADH + 2 H+ (R00937, EC 1.5.1.3). Catalysed by dihydrofolate reductase: L9H27_03365.
* Folinic acid <=> 5,10-Methenyltetrahydrofolate. ATP + Folinic acid + H+ <=> ADP + Orthophosphate + 5,10-Methenyltetrahydrofolate (R02301, EC 6.3.3.2). Catalysed by 5-formyltetrahydrofolate cyclo-ligase: L9H27_03530.
* Tetrahydrofolate <=> 10-Formyltetrahydrofolate. L-Methionyl-tRNA + 10-Formyltetrahydrofolate <=> Tetrahydrofolate + N-Formylmethionyl-tRNA (R03940, EC 2.1.2.9). Catalysed by methionyl-tRNA formyltransferase: fmt (L9H27_05645).
* Tetrahydrofolate <=> 5,10-Methenyltetrahydrofolate. 5'-Phosphoribosylglycinamide + 5,10-Methenyltetrahydrofolate + H2O <=> 5'-Phosphoribosyl-N-formylglycinamide + Tetrahydrofolate (R04326, EC 2.1.2.2). Catalysed by phosphoribosylglycinamide formyltransferase 1: purN.
* Folate <=> Tetrahydrofolate. Tetrahydrofolate + 2 NADP+ <=> Folate + 2 NADPH + 2 H+ (R00940, EC 1.5.1.3). Catalysed by dihydrofolate reductase: L9H27_03365.
* Dihydrofolate <=> Folate. Dihydrofolate + NADP+ <=> Folate + NADPH + H+ (R02236, EC 1.5.1.3). Catalysed by dihydrofolate reductase: L9H27_03365.
* Thiosulfate <=> Sulfite. Thiosulfate + Cyanide ion <=> Sulfite + Thiocyanate (R01931, EC 2.8.1.1). Catalysed by thiosulfate/3-mercaptopyruvate sulfurtransferase: L9H27_01515, L9H27_08035.
* Adenylyl sulfate <=> P1,P4-Bis(5'-adenosyl)tetraphosphate. Adenylyl sulfate + ATP <=> Sulfate + P1,P4-Bis(5'-adenosyl)tetraphosphate (R01618, EC 2.7.7.53). Catalysed by ATP adenylyltransferase: L9H27_05925.
* Adenosine <=> Adenine. Adenosine + H2O <=> Adenine + D-Ribose (R01245, EC 3.2.2.1). Catalysed by purine nucleosidase: L9H27_01445.
* Adenosine <=> Adenine. Adenosine + Orthophosphate <=> Adenine + alpha-D-Ribose 1-phosphate (R01561, EC 2.4.2.1). Catalysed by purine-nucleoside/S-methyl-5'-thioadenosine phosphorylase / adenosine deaminase: pgeF.
* AMP <=> Adenine. AMP + Diphosphate <=> Adenine + 5-Phospho-alpha-D-ribose 1-diphosphate (R00190, EC 2.4.2.7). Catalysed by adenine phosphoribosyltransferase: L9H27_05855.
* P1,P4-Bis(5'-adenosyl)tetraphosphate <=> ADP. ADP + ATP <=> Orthophosphate + P1,P4-Bis(5'-adenosyl)tetraphosphate (R00126, EC 2.7.7.53). Catalysed by ATP adenylyltransferase: L9H27_05925.
* ATP <=> 3',5'-Cyclic AMP. ATP <=> 3',5'-Cyclic AMP + Diphosphate (R00089, EC 4.6.1.1). Catalysed by adenylate cyclase: L9H27_09325.
* dATP <=> dADP. dATP + Pyruvate <=> dADP + Phosphoenolpyruvate (R01138, EC 2.7.1.40). Catalysed by pyruvate kinase: pyk.
* dADP <=> dAMP. ATP + dAMP <=> ADP + dADP (R01547, EC 2.7.4.3). Catalysed by adenylate kinase: L9H27_08655.
* Deoxyadenosine <=> Deoxyinosine. Deoxyadenosine + H2O <=> Deoxyinosine + Ammonia (R02556, EC 3.5.4.4). Catalysed by adenosine deaminase: L9H27_08100.
* 1-(5'-Phosphoribosyl)-5-amino-4-imidazolecarboxamide <=> 5-Amino-4-imidazolecarboxyamide. 1-(5'-Phosphoribosyl)-5-amino-4-imidazolecarboxamide + Diphosphate <=> 5-Amino-4-imidazolecarboxyamide + 5-Phospho-alpha-D-ribose 1-diphosphate (R04378, EC 2.4.2.7). Catalysed by adenine phosphoribosyltransferase: L9H27_05855.
* Inosine <=> Hypoxanthine. Inosine + H2O <=> Hypoxanthine + D-Ribose (R01770, EC 3.2.2.1). Catalysed by purine nucleosidase: L9H27_01445.
* IMP <=> Hypoxanthine. IMP + Diphosphate <=> Hypoxanthine + 5-Phospho-alpha-D-ribose 1-diphosphate (R01132, EC 2.4.2.8). Catalysed by hypoxanthine phosphoribosyltransferase: hpt.
* Dimethylallyl diphosphate <=> tRNA containing 6-isopentenyladenosine. Dimethylallyl diphosphate + tRNA adenine <=> Diphosphate + tRNA containing 6-isopentenyladenosine (R01122, EC 2.5.1.75). Catalysed by tRNA dimethylallyltransferase: miaA (L9H27_06175).
* 3-Methyl-2-oxobutanoic acid <=> L-Valine. L-Valine + Pyruvate <=> 3-Methyl-2-oxobutanoic acid + L-Alanine (R01215, EC 2.6.1.66). Catalysed by alanine-synthesizing transaminase: L9H27_01415.
* D-Fructose 1-phosphate <=> Glycerone phosphate. D-Fructose 1-phosphate <=> Glycerone phosphate + D-Glyceraldehyde (R02568, EC 4.1.2.13). Catalysed by fructose-bisphosphate aldolase, class II: fbaA.
* alpha-D-Glucose <=> beta-D-Glucose (R01602, EC 5.1.3.3). Catalysed by aldose 1-epimerase: L9H27_00470.
* beta-D-Glucose <=> beta-D-Glucose 6-phosphate. ATP + beta-D-Glucose <=> ADP + beta-D-Glucose 6-phosphate (R01600, EC 2.7.1.2). Catalysed by glucokinase: L9H27_06800, L9H27_07215.
* beta-D-Glucose <=> beta-D-Glucose 6-phosphate. Polyphosphate + beta-D-Glucose <=> Polyphosphate + beta-D-Glucose 6-phosphate (R02187, EC 2.7.1.63). Catalysed by polyphosphate glucokinase: L9H27_06045.
* CTP <=> CMP. CTP + H2O <=> CMP + Diphosphate (R00515, EC 3.6.1.-). Catalysed by nucleoside triphosphate pyrophosphatase: L9H27_08020.
* dCTP <=> dUTP. dCTP + H2O <=> dUTP + Ammonia (R02325, EC 3.5.4.13). Catalysed by dCTP deaminase: dcd (L9H27_01300).
* dUDP <=> dUMP. ATP + dUMP <=> ADP + dUDP (R02098, EC 2.7.4.9). Catalysed by dTMP kinase: L9H27_02885.
* L-Serine <=> Dehydroalanine. L-Serine <=> Dehydroalanine + H2O (R00590, EC 4.3.1.17). Catalysed by L-serine dehydratase: L9H27_05820.
* L-Serine <=> L-Cysteine. L-Serine + Hydrogen sulfide <=> L-Cysteine + H2O (R00891, EC 4.2.1.22). Catalysed by cystathionine beta-synthase: L9H27_10345.
* L-Serine <=> 5,10-Methylenetetrahydromethanopterin. L-Serine + 5,6,7,8-Tetrahydromethanopterin <=> 5,10-Methylenetetrahydromethanopterin + Glycine + H2O (R09099, EC 2.1.2.1). Catalysed by glycine hydroxymethyltransferase: L9H27_03885.
* Uroporphyrinogen I <=> Coproporphyrinogen I. Uroporphyrinogen I <=> Coproporphyrinogen I + 4 CO2 (R04972, EC 4.1.1.37). Catalysed by uroporphyrinogen decarboxylase: hemE.
* Heme <=> Heme O. Heme + H2O + trans,trans-Farnesyl diphosphate <=> Heme O + Diphosphate (R07411, EC 2.5.1.141). Catalysed by heme o synthase: L9H27_05540.
* Heme O <=> Heme A. Heme O + H2O + 2 Acceptor <=> Heme A + 2 Reduced acceptor (R07412, EC 1.17.99.9). Catalysed by heme a synthase: L9H27_05530.

The pathway described above: Metabolic pathways - Corynebacterium pseudodiphtheriticum
KEGG pathway cpsp01100
